A KEGG organism pathway
Organism: Flavobacterium pectinovorum (Prokaryotes > Bacteria > Bacteroidota > Flavobacterium) (part 4 of 7)
Projected from a reference pathway through KEGG orthologs, so not all of it need apply to this organism.

Reaction sequence 56:
(8) 4-Amino-5-hydroxymethyl-2-methylpyrimidine diphosphate + 2-(2-Carboxy-4-methylthiazol-5-yl)ethyl phosphate <=> Thiamin monophosphate. 4-Amino-5-hydroxymethyl-2-methylpyrimidine diphosphate + 2-(2-Carboxy-4-methylthiazol-5-yl)ethyl phosphate <=> Thiamin monophosphate + Diphosphate + CO2 (R10712, EC 2.5.1.3). Catalysed by thiamine-phosphate pyrophosphorylase: Q1W71_20265, Q1W71_20275.
(9) Thiamin monophosphate <=> Thiamin diphosphate. ATP + Thiamin monophosphate <=> ADP + Thiamin diphosphate (R00617, EC 2.7.4.16). Catalysed by thiamine-monophosphate kinase: thiL (Q1W71_16305).

Reaction sequence 57:
(1) L-Glutamine <=> Carbamoyl phosphate. 2 ATP + L-Glutamine + HCO3- + H2O <=> 2 ADP + Orthophosphate + L-Glutamate + Carbamoyl phosphate (R00575, EC 6.3.5.5). Catalysed by carbamoyl-phosphate synthase large subunit: carB (Q1W71_12450); carbamoyl-phosphate synthase small subunit: carA (Q1W71_13730).
(2) Carbamoyl phosphate <=> N-Carbamoyl-L-aspartate. Carbamoyl phosphate + L-Aspartate <=> Orthophosphate + N-Carbamoyl-L-aspartate (R01397, EC 2.1.3.2). Catalysed by aspartate carbamoyltransferase catalytic subunit: Q1W71_08705.
(3) N-Carbamoyl-L-aspartate <=> (S)-Dihydroorotate. (S)-Dihydroorotate + H2O <=> N-Carbamoyl-L-aspartate (R01993, EC 3.5.2.3). Catalysed by dihydroorotase: Q1W71_00305, Q1W71_15145.
(4) (S)-Dihydroorotate <=> Orotate. (S)-Dihydroorotate + Quinone <=> Orotate + Hydroquinone (R01868, EC 1.3.5.2). Catalysed by dihydroorotate dehydrogenase: Q1W71_24015.
(5) Orotate + 5-Phospho-alpha-D-ribose 1-diphosphate <=> Orotidine 5'-phosphate. Orotidine 5'-phosphate + Diphosphate <=> Orotate + 5-Phospho-alpha-D-ribose 1-diphosphate (R01870, EC 2.4.2.10). Catalysed by orotate phosphoribosyltransferase: pyrE (Q1W71_01070).
(6) Orotidine 5'-phosphate <=> UMP. Orotidine 5'-phosphate <=> UMP + CO2 (R00965, EC 4.1.1.23). Catalysed by orotidine-5'-phosphate decarboxylase: pyrF (Q1W71_24525).

Reaction sequence 58 (genes listed for only part of it):
(1) Acetyl-CoA <=> Acetoacetyl-CoA. Reaction R00238 (Q1W71_02440, Q1W71_09165, Q1W71_09875), as in step 28 of reaction sequence 42.
(2) Acetoacetyl-CoA + Acetyl-CoA <=> (S)-3-Hydroxy-3-methylglutaryl-CoA. (S)-3-Hydroxy-3-methylglutaryl-CoA + CoA <=> Acetyl-CoA + H2O + Acetoacetyl-CoA (R01978, EC 2.3.3.10). Catalysed by hydroxymethylglutaryl-CoA synthase: Q1W71_15700.
(3) (S)-3-Hydroxy-3-methylglutaryl-CoA <=> (R)-Mevalonate. (R)-Mevalonate + CoA + 2 NADP+ <=> (S)-3-Hydroxy-3-methylglutaryl-CoA + 2 NADPH + 2 H+ (R02082, EC 1.1.1.34). Catalysed by hydroxymethylglutaryl-CoA reductase (NADPH): Q1W71_13230.
(4) (R)-Mevalonate <=> (R)-5-Phosphomevalonate. ATP + (R)-Mevalonate <=> ADP + (R)-5-Phosphomevalonate (R02245, EC 2.7.1.36). Catalysed by mevalonate kinase: Q1W71_19210.
(5) (R)-5-Phosphomevalonate <=> (R)-5-Diphosphomevalonate. Reaction R03245. No gene is listed for this step.
(6) (R)-5-Diphosphomevalonate <=> Isopentenyl diphosphate. ATP + (R)-5-Diphosphomevalonate <=> ADP + Orthophosphate + Isopentenyl diphosphate + CO2 (R01121, EC 4.1.1.33). Catalysed by diphosphomevalonate decarboxylase: Q1W71_19215.
(7) Isopentenyl diphosphate <=> Dimethylallyl diphosphate (R01123, EC 5.3.3.2). Catalysed by isopentenyl-diphosphate Delta-isomerase: idi (Q1W71_13270).

Reaction sequence 59 (genes listed for only part of it):
(1) Malonyl-[acyl-carrier protein] <=> Malonyl-[acp] methyl ester. Reaction R09543. No gene is listed for this step.
(2) Malonyl-[acp] methyl ester <=> 3-Ketoglutaryl-[acp] methyl ester. Malonyl-[acp] methyl ester + Malonyl-[acyl-carrier protein] <=> 3-Ketoglutaryl-[acp] methyl ester + CO2 + Acyl-carrier protein (R10115, EC 2.3.1.179, 2.3.1.41). Catalysed by 3-oxoacyl-[acyl-carrier-protein] synthase I: Q1W71_05890, Q1W71_17655, Q1W71_17675, Q1W71_17745; 3-oxoacyl-[acyl-carrier-protein] synthase II: fabF.
(3) 3-Ketoglutaryl-[acp] methyl ester <=> 3-Hydroxyglutaryl-[acp] methyl ester. 3-Ketoglutaryl-[acp] methyl ester + NADPH + H+ <=> 3-Hydroxyglutaryl-[acp] methyl ester + NADP+ (R10116, EC 1.1.1.100). Catalysed by 3-oxoacyl-[acyl-carrier protein] reductase: fabG, Q1W71_05505, Q1W71_05515, Q1W71_05830.
(4) 3-Hydroxyglutaryl-[acp] methyl ester <=> Enoylglutaryl-[acp] methyl ester. 3-Hydroxyglutaryl-[acp] methyl ester <=> Enoylglutaryl-[acp] methyl ester + H2O (R10117, EC 4.2.1.59). Catalysed by 3-hydroxyacyl-[acyl-carrier-protein] dehydratase: Q1W71_05885, Q1W71_17625.
(5) Enoylglutaryl-[acp] methyl ester <=> Glutaryl-[acp] methyl ester. Reaction R10118. No gene is listed for this step.
(6) Glutaryl-[acp] methyl ester <=> 3-Ketopimeloyl-[acp] methyl ester. Glutaryl-[acp] methyl ester + Malonyl-[acyl-carrier protein] <=> 3-Ketopimeloyl-[acp] methyl ester + CO2 + Acyl-carrier protein (R10119, EC 2.3.1.179, 2.3.1.41). Catalysed by 3-oxoacyl-[acyl-carrier-protein] synthase I: Q1W71_05890, Q1W71_17655, Q1W71_17675, Q1W71_17745; 3-oxoacyl-[acyl-carrier-protein] synthase II: fabF.
(7) 3-Ketopimeloyl-[acp] methyl ester <=> 3-Hydroxypimeloyl-[acp] methyl ester. 3-Ketopimeloyl-[acp] methyl ester + NADPH + H+ <=> 3-Hydroxypimeloyl-[acp] methyl ester + NADP+ (R10120, EC 1.1.1.100). Catalysed by 3-oxoacyl-[acyl-carrier protein] reductase: fabG, Q1W71_05505, Q1W71_05515, Q1W71_05830.
(8) 3-Hydroxypimeloyl-[acp] methyl ester <=> Enoylpimeloyl-[acp] methyl ester. 3-Hydroxypimeloyl-[acp] methyl ester <=> Enoylpimeloyl-[acp] methyl ester + H2O (R10121, EC 4.2.1.59). Catalysed by 3-hydroxyacyl-[acyl-carrier-protein] dehydratase: Q1W71_05885, Q1W71_17625.
(9) Enoylpimeloyl-[acp] methyl ester <=> Pimeloyl-[acyl-carrier protein] methyl ester. Reaction R10122. No gene is listed for this step.
(10) Pimeloyl-[acyl-carrier protein] methyl ester <=> Pimeloyl-[acyl-carrier protein]. Reaction R09725. No gene is listed for this step.

Reaction sequence 60 (genes listed for only part of it):
(1) L-Glutamate <=> N-Acetyl-L-glutamate. Reaction R00259. No gene is listed for this step.
(2) N-Acetyl-L-glutamate <=> N-Acetyl-L-glutamate 5-phosphate. ATP + N-Acetyl-L-glutamate <=> ADP + N-Acetyl-L-glutamate 5-phosphate (R02649, EC 2.7.2.8). Catalysed by acetylglutamate kinase: argB (Q1W71_01865).
(3) N-Acetyl-L-glutamate 5-phosphate <=> N-Acetyl-L-glutamate 5-semialdehyde. N-Acetyl-L-glutamate 5-semialdehyde + Orthophosphate + NADP+ <=> N-Acetyl-L-glutamate 5-phosphate + NADPH + H+ (R03443, EC 1.2.1.38). Catalysed by N-acetyl-gamma-glutamyl-phosphate reductase: argC (Q1W71_01835).
(4) N-Acetyl-L-glutamate 5-semialdehyde <=> N-Acetylornithine. N-Acetylornithine + 2-Oxoglutarate <=> N-Acetyl-L-glutamate 5-semialdehyde + L-Glutamate (R02283, EC 2.6.1.11). Catalysed by acetylornithine/N-succinyldiaminopimelate aminotransferase: Q1W71_01010, Q1W71_01840.
(5) N-Acetylornithine + Carbamoyl phosphate <=> N-Acetyl-L-citrulline. Reaction R07245. No gene is listed for this step.
(6) N-Acetyl-L-citrulline <=> L-Citrulline. N-Acetyl-L-citrulline + H2O <=> Acetate + L-Citrulline (R09107, EC 3.5.1.16). Catalysed by acetylornithine deacetylase: Q1W71_01870.
(7) L-Citrulline + L-Aspartate <=> N-(L-Arginino)succinate. ATP + L-Citrulline + L-Aspartate <=> AMP + Diphosphate + N-(L-Arginino)succinate (R01954, EC 6.3.4.5). Catalysed by argininosuccinate synthase: Q1W71_01830.
(8) N-(L-Arginino)succinate <=> L-Arginine + Fumarate. N-(L-Arginino)succinate <=> Fumarate + L-Arginine (R01086, EC 4.3.2.1). Catalysed by argininosuccinate lyase: argH (Q1W71_01875).

Reaction sequence 61 (genes listed for only part of it):
(1) D-Fructose 6-phosphate <=> D-Glucosamine 6-phosphate. L-Glutamine + D-Fructose 6-phosphate <=> L-Glutamate + D-Glucosamine 6-phosphate (R00768, EC 2.6.1.16). Catalysed by glutamine---fructose-6-phosphate transaminase (isomerizing): glmS (Q1W71_16450).
(2) D-Glucosamine 6-phosphate <=> alpha-D-Glucosamine 1-phosphate. Reaction R02060. No gene is listed for this step.
(3) alpha-D-Glucosamine 1-phosphate <=> N-Acetyl-alpha-D-glucosamine 1-phosphate. Acetyl-CoA + alpha-D-Glucosamine 1-phosphate <=> CoA + N-Acetyl-alpha-D-glucosamine 1-phosphate (R05332, EC 2.3.1.157). Catalysed by bifunctional UDP-N-acetylglucosamine pyrophosphorylase / glucosamine-1-phosphate N-acetyltransferase: Q1W71_16595.
(4) N-Acetyl-alpha-D-glucosamine 1-phosphate <=> UDP-N-acetyl-alpha-D-glucosamine. UTP + N-Acetyl-alpha-D-glucosamine 1-phosphate <=> Diphosphate + UDP-N-acetyl-alpha-D-glucosamine (R00416, EC 2.7.7.23). Catalysed by bifunctional UDP-N-acetylglucosamine pyrophosphorylase / glucosamine-1-phosphate N-acetyltransferase: Q1W71_16595.
(5) UDP-N-acetyl-alpha-D-glucosamine <=> UDP-N-acetyl-3-(1-carboxyvinyl)-D-glucosamine. Phosphoenolpyruvate + UDP-N-acetyl-alpha-D-glucosamine <=> UDP-N-acetyl-3-(1-carboxyvinyl)-D-glucosamine + Orthophosphate (R00660, EC 2.5.1.7). Catalysed by UDP-N-acetylglucosamine 1-carboxyvinyltransferase: murA (Q1W71_12625).
(6) UDP-N-acetyl-3-(1-carboxyvinyl)-D-glucosamine <=> UDP-N-acetylmuramate. UDP-N-acetylmuramate + NAD+ <=> UDP-N-acetyl-3-(1-carboxyvinyl)-D-glucosamine + NADH + H+ (R03191, EC 1.3.1.98). Catalysed by UDP-N-acetylmuramate dehydrogenase: murB (Q1W71_12945). Alternatively: UDP-N-acetylmuramate + NADP+ <=> UDP-N-acetyl-3-(1-carboxyvinyl)-D-glucosamine + NADPH + H+ (R03192, EC 1.3.1.98). Catalysed by UDP-N-acetylmuramate dehydrogenase: murB.

Reaction sequence 62 (genes listed for only part of it):
(1) GTP <=> Formamidopyrimidine nucleoside triphosphate. Reaction R00428 (folE), as in step 1 of reaction sequence 43.
(2) Formamidopyrimidine nucleoside triphosphate <=> 2,5-Diaminopyrimidine nucleoside triphosphate. Reaction R05046 (folE), as in step 2 of reaction sequence 43.
(3) 2,5-Diaminopyrimidine nucleoside triphosphate <=> 2,5-Diamino-6-(5'-triphosphoryl-3',4'-trihydroxy-2'-oxopentyl)-amino-4-oxopyrimidine. Reaction R05048 (folE), as in step 3 of reaction sequence 43.
(4) 2,5-Diamino-6-(5'-triphosphoryl-3',4'-trihydroxy-2'-oxopentyl)-amino-4-oxopyrimidine <=> 7,8-Dihydroneopterin 3'-triphosphate. Reaction R04639 (folE), as in step 4 of reaction sequence 43.
(5) 7,8-Dihydroneopterin 3'-triphosphate <=> 6-Carboxy-5,6,7,8-tetrahydropterin. 7,8-Dihydroneopterin 3'-triphosphate + H2O <=> 6-Carboxy-5,6,7,8-tetrahydropterin + Acetaldehyde + Triphosphate (R09959, EC 4.1.2.50). Catalysed by 6-pyruvoyltetrahydropterin/6-carboxytetrahydropterin synthase: Q1W71_04020, Q1W71_13265, Q1W71_15365, Q1W71_23210.
(6) 6-Carboxy-5,6,7,8-tetrahydropterin <=> 7-Carboxy-7-carbaguanine. 6-Carboxy-5,6,7,8-tetrahydropterin <=> 7-Carboxy-7-carbaguanine + Ammonia (R10002, EC 4.3.99.3). Catalysed by 7-carboxy-7-deazaguanine synthase: Q1W71_14735.
(7) 7-Carboxy-7-carbaguanine <=> 7-Cyano-7-carbaguanine. Reaction R09978. No gene is listed for this step.
(8) 7-Cyano-7-carbaguanine <=> 7-Aminomethyl-7-carbaguanine. Reaction R07605. No gene is listed for this step.

Reaction sequence 63 (genes listed for only part of it):
(1) Oxaloacetate + Propanoyl-CoA <=> 2-Methylcitrate. Reaction R00931. No gene is listed for this step.
(2) 2-Methylcitrate <=> 2-Methyl-trans-aconitate. Reaction R11263. No gene is listed for this step.
(3) 2-Methyl-trans-aconitate <=> (Z)-But-2-ene-1,2,3-tricarboxylate. Reaction R11264. No gene is listed for this step.
(4) (Z)-But-2-ene-1,2,3-tricarboxylate <=> (2S,3R)-3-Hydroxybutane-1,2,3-tricarboxylate. (2S,3R)-3-Hydroxybutane-1,2,3-tricarboxylate <=> (Z)-But-2-ene-1,2,3-tricarboxylate + H2O (R04425, EC 4.2.1.99). Catalysed by aconitate hydratase 2 / 2-methylisocitrate dehydratase: Q1W71_22500.
(5) (2S,3R)-3-Hydroxybutane-1,2,3-tricarboxylate <=> Succinate. (2S,3R)-3-Hydroxybutane-1,2,3-tricarboxylate <=> Pyruvate + Succinate (R00409, EC 4.1.3.30). Catalysed by isocitrate/methylisocitrate lyase: aceA.
(6) Succinate <=> Fumarate. Reaction R02164 (Q1W71_15690, Q1W71_15685, Q1W71_15695), as in step 8 of reaction sequence 2.
(7) Fumarate <=> (S)-Malate. Reaction R01082 (Q1W71_16785, fumC), as in step 9 of reaction sequence 2.
(8) (S)-Malate <=> Oxaloacetate. Reaction R00342 (mdh), as in step 10 of reaction sequence 2. Alternatively: Reaction R00361 (Q1W71_00680), as in step 10 of reaction sequence 2.

Reaction sequence 64 (genes listed for only part of it):
(1) Phosphoenolpyruvate + D-Erythrose 4-phosphate <=> 2-Dehydro-3-deoxy-D-arabino-heptonate 7-phosphate. Reaction R01826. No gene is listed for this step.
(2) 2-Dehydro-3-deoxy-D-arabino-heptonate 7-phosphate <=> 3-Dehydroquinate. 2-Dehydro-3-deoxy-D-arabino-heptonate 7-phosphate <=> 3-Dehydroquinate + Orthophosphate (R03083, EC 4.2.3.4). Catalysed by 3-dehydroquinate synthase: aroB (Q1W71_05010).
(3) 3-Dehydroquinate <=> 3-Dehydroshikimate. 3-Dehydroquinate <=> 3-Dehydroshikimate + H2O (R03084, EC 4.2.1.10). Catalysed by 3-dehydroquinate dehydratase II: aroQ (Q1W71_12610).
(4) 3-Dehydroshikimate <=> Shikimate. Reaction R02413. No gene is listed for this step.
(5) Shikimate <=> Shikimate 3-phosphate. ATP + Shikimate <=> ADP + Shikimate 3-phosphate (R02412, EC 2.7.1.71). Catalysed by shikimate kinase: Q1W71_11725.
(6) Shikimate 3-phosphate <=> 5-O-(1-Carboxyvinyl)-3-phosphoshikimate. Phosphoenolpyruvate + Shikimate 3-phosphate <=> Orthophosphate + 5-O-(1-Carboxyvinyl)-3-phosphoshikimate (R03460, EC 2.5.1.19). Catalysed by 3-phosphoshikimate 1-carboxyvinyltransferase: aroA (Q1W71_14855).
(7) 5-O-(1-Carboxyvinyl)-3-phosphoshikimate <=> Chorismate. 5-O-(1-Carboxyvinyl)-3-phosphoshikimate <=> Chorismate + Orthophosphate (R01714, EC 4.2.3.5). Catalysed by chorismate synthase: aroC (Q1W71_08875).

Reaction sequence 65 (genes listed for only part of it):
(1) UDP <=> dUDP. Reaction R02018 (Q1W71_03100, Q1W71_14940, Q1W71_03095, Q1W71_14945), as in step 7 of reaction sequence 7.
(2) dUDP <=> dUTP. Reaction R02331 (Q1W71_10975), as in step 8 of reaction sequence 7.
(3) dUTP <=> dUMP. dUTP + H2O <=> dUMP + Diphosphate (R02100, EC 3.6.1.23). Catalysed by dUTP diphosphatase: dut (Q1W71_17540).
(4) dUMP <=> dTMP. dUMP + 5,10-Methylenetetrahydrofolate <=> Dihydrofolate + dTMP (R02101, EC 2.1.1.45). Catalysed by thymidylate synthase: Q1W71_19605.
(5) dTMP <=> dTDP. Reaction R02094. No gene is listed for this step.
(6) dTDP <=> dTTP. ATP + dTDP <=> ADP + dTTP (R02093, EC 2.7.4.6). Catalysed by nucleoside-diphosphate kinase: Q1W71_10975.

Reaction sequence 66 (genes listed for only part of it):
(1) AMP <=> IMP. Reaction R00181. No gene is listed for this step.
(2) IMP <=> Inosine. IMP + H2O <=> Inosine + Orthophosphate (R01126, EC 3.1.3.5). Catalysed by 5'-nucleotidase: Q1W71_01640; 5'/3'-nucleotidase: surE (Q1W71_19420).
(3) From the substrate of step 1: AMP <=> Adenosine. AMP + H2O <=> Adenosine + Orthophosphate (R00183, EC 3.1.3.5). Catalysed by 5'-nucleotidase: Q1W71_01640; 5'/3'-nucleotidase: surE.
(4) Adenosine <=> Inosine. Adenosine + H2O <=> Inosine + Ammonia (R01560, EC 3.5.4.4). Catalysed by adenosine deaminase: Q1W71_01525.
(5) Inosine <=> Hypoxanthine. Reaction R01863. No gene is listed for this step.
(6) Hypoxanthine <=> Xanthine. Hypoxanthine + NAD+ + H2O <=> Xanthine + NADH + H+ (R01768, EC 1.17.1.4). Catalysed by xanthine dehydrogenase YagR molybdenum-binding subunit: Q1W71_06480; xanthine dehydrogenase YagS FAD-binding subunit: Q1W71_06485; xanthine dehydrogenase YagT iron-sulfur-binding subunit: Q1W71_06490.
(7) Xanthine <=> Urate. Xanthine + NAD+ + H2O <=> Urate + NADH + H+ (R02103, EC 1.17.1.4). Catalysed by xanthine dehydrogenase YagR molybdenum-binding subunit: Q1W71_06480; xanthine dehydrogenase YagS FAD-binding subunit: Q1W71_06485; xanthine dehydrogenase YagT iron-sulfur-binding subunit: Q1W71_06490.

Reaction sequence 67 (genes listed for only part of it):
(1) D-Glucuronate <=> D-Fructuronate (R01482, EC 5.3.1.12). Catalysed by glucuronate isomerase: uxaC.
(2) D-Fructuronate <=> D-Mannonate. Reaction R02454. No gene is listed for this step.
(3) D-Mannonate <=> 2-Dehydro-3-deoxy-D-gluconate. D-Mannonate <=> 2-Dehydro-3-deoxy-D-gluconate + H2O (R05606, EC 4.2.1.8). Catalysed by mannonate dehydratase: uxuA (Q1W71_06430), uxuA (Q1W71_08265).
(4) 2-Dehydro-3-deoxy-D-gluconate <=> 2-Dehydro-3-deoxy-6-phospho-D-gluconate. Reaction R01541 (Q1W71_06795, Q1W71_15650), as in step 4 of reaction sequence 18.
(5) 2-Dehydro-3-deoxy-6-phospho-D-gluconate <=> Pyruvate + D-Glyceraldehyde 3-phosphate. Reaction R05605 (Q1W71_06790, Q1W71_15655), as in step 5 of reaction sequence 18.

Reaction sequence 68 (genes listed for only part of it):
(1) L-Tyrosine <=> 3-(4-Hydroxyphenyl)pyruvate. L-Tyrosine + 2-Oxoglutarate <=> 3-(4-Hydroxyphenyl)pyruvate + L-Glutamate (R00734, EC 2.6.1.1, 2.6.1.9). Catalysed by aspartate aminotransferase: Q1W71_21025, Q1W71_24270; histidinol-phosphate aminotransferase: hisC.
(2) 3-(4-Hydroxyphenyl)pyruvate <=> Homogentisate. 3-(4-Hydroxyphenyl)pyruvate + Oxygen <=> Homogentisate + CO2 (R02521, EC 1.13.11.27). Catalysed by 4-hydroxyphenylpyruvate dioxygenase: hppD (Q1W71_15990).
(3) Homogentisate <=> 4-Maleylacetoacetate. Homogentisate + Oxygen <=> 4-Maleylacetoacetate (R02519, EC 1.13.11.5). Catalysed by homogentisate 1,2-dioxygenase: Q1W71_15985.
(4) 4-Maleylacetoacetate <=> 4-Fumarylacetoacetate. Reaction R03181. No gene is listed for this step.
(5) 4-Fumarylacetoacetate <=> Acetoacetate + Fumarate. Acetoacetate + Fumarate <=> 4-Fumarylacetoacetate + H2O (R01364, EC 3.7.1.2). Catalysed by fumarylacetoacetase: fahA (Q1W71_01955).

Reaction sequence 69:
(1) Sulfate <=> Adenylyl sulfate. ATP + Sulfate <=> Diphosphate + Adenylyl sulfate (R00529, EC 2.7.7.4). Catalysed by sulfate adenylyltransferase subunit 1: Q1W71_19780; sulfate adenylyltransferase subunit 2: cysD (Q1W71_19775).
(2) Adenylyl sulfate <=> 3'-Phosphoadenylyl sulfate. ATP + Adenylyl sulfate <=> ADP + 3'-Phosphoadenylyl sulfate (R00509, EC 2.7.1.25). Catalysed by adenylylsulfate kinase: cysC (Q1W71_11230).
(3) 3'-Phosphoadenylyl sulfate <=> Sulfite. Thioredoxin + 3'-Phosphoadenylyl sulfate <=> Thioredoxin disulfide + Sulfite + Adenosine 3',5'-bisphosphate (R02021, EC 1.8.4.8). Catalysed by phosphoadenosine phosphosulfate reductase: Q1W71_19770.
(4) Sulfite <=> Hydrogen sulfide. Hydrogen sulfide + 3 NADP+ + 3 H2O <=> Sulfite + 3 NADPH + 3 H+ (R00858, EC 1.8.1.2). Catalysed by sulfite reductase (NADPH) flavoprotein alpha-component: Q1W71_03050.

Reaction sequence 70 (genes listed for only part of it):
(1) GTP <=> (8S)-3',8-Cyclo-7,8-dihydroguanosine 5'-triphosphate. GTP + S-Adenosyl-L-methionine + Reduced acceptor <=> (8S)-3',8-Cyclo-7,8-dihydroguanosine 5'-triphosphate + 5'-Deoxyadenosine + L-Methionine + Acceptor (R09394, EC 4.1.99.22). Catalysed by GTP 3',8-cyclase: moaA (Q1W71_09325).
(2) (8S)-3',8-Cyclo-7,8-dihydroguanosine 5'-triphosphate <=> Precursor Z. Reaction R11372. No gene is listed for this step.
(3) Precursor Z <=> Molybdopterin. Precursor Z + 2 Thiocarboxy-[sulfur-carrier protein] <=> Molybdopterin + 2 Sulfur-carrier protein (R09395, EC 2.8.1.12). Catalysed by molybdopterin synthase catalytic subunit: Q1W71_09335.
(4) Molybdopterin <=> Adenylated molybdopterin. ATP + Molybdopterin <=> Diphosphate + Adenylated molybdopterin (R09726, EC 2.7.7.75). Catalysed by molybdopterin adenylyltransferase: mog (Q1W71_03975), mog (Q1W71_23175).
(5) Adenylated molybdopterin <=> Molybdoenzyme molybdenum cofactor. Adenylated molybdopterin + Molybdate <=> Molybdoenzyme molybdenum cofactor + AMP + H2O (R09735, EC 2.10.1.1). Catalysed by molybdopterin molybdotransferase: Q1W71_09365.

Reaction sequence 71:
(1) Chorismate <=> Prephenate (R01715, EC 5.4.99.5). Catalysed by chorismate mutase: Q1W71_14895.
(2) Prephenate <=> Phenylpyruvate. Prephenate <=> Phenylpyruvate + H2O + CO2 (R01373, EC 4.2.1.51). Catalysed by prephenate dehydratase: Q1W71_14910.
(3) Phenylpyruvate <=> L-Phenylalanine. L-Phenylalanine + 2-Oxoglutarate <=> Phenylpyruvate + L-Glutamate (R00694, EC 2.6.1.1, 2.6.1.9). Catalysed by aspartate aminotransferase: Q1W71_21025, Q1W71_24270; histidinol-phosphate aminotransferase: hisC.

Reaction sequence 72 (genes listed for only part of it):
(1) L-Arginine <=> Agmatine. L-Arginine <=> Agmatine + CO2 (R00566, EC 4.1.1.19). Catalysed by arginine decarboxylase: Q1W71_05015.
(2) Agmatine <=> Putrescine. Reaction R01157. No gene is listed for this step.
(3) New starting compound: S-Adenosyl-L-methionine <=> S-Adenosylmethioninamine. S-Adenosyl-L-methionine + H+ <=> S-Adenosylmethioninamine + CO2 (R00178, EC 4.1.1.50). Catalysed by S-adenosylmethionine decarboxylase: Q1W71_18635.
(4) S-Adenosylmethioninamine + Putrescine <=> Spermidine. S-Adenosylmethioninamine + Putrescine <=> 5'-Methylthioadenosine + Spermidine (R01920, EC 2.5.1.16). Catalysed by spermidine synthase: Q1W71_18650, Q1W71_18655.

Reaction sequence 73 (genes listed for only part of it):
(1) Tetrahydrofolate <=> 5,10-Methylenetetrahydrofolate. 5,10-Methylenetetrahydrofolate + Glycine + H2O <=> Tetrahydrofolate + L-Serine (R00945, EC 2.1.2.1). Catalysed by glycine hydroxymethyltransferase: glyA (Q1W71_01960).
(2) 5,10-Methylenetetrahydrofolate <=> 5,10-Methenyltetrahydrofolate. 5,10-Methylenetetrahydrofolate + NADP+ <=> 5,10-Methenyltetrahydrofolate + NADPH (R01220, EC 1.5.1.5). Catalysed by methylenetetrahydrofolate dehydrogenase (NADP+) / methenyltetrahydrofolate cyclohydrolase: Q1W71_13100.
(3) 5,10-Methenyltetrahydrofolate <=> 10-Formyltetrahydrofolate. 5,10-Methenyltetrahydrofolate + H2O <=> 10-Formyltetrahydrofolate + H+ (R01655, EC 3.5.4.9). Catalysed by methylenetetrahydrofolate dehydrogenase (NADP+) / methenyltetrahydrofolate cyclohydrolase: Q1W71_13100.
(4) 10-Formyltetrahydrofolate <=> Tetrahydrofolate. Reaction R00943. No gene is listed for this step.

Reaction sequence 74 (genes listed for only part of it):
(1) Hydroxyproline <=> cis-4-Hydroxy-D-proline (R03296, EC 5.1.1.8). Catalysed by 4-hydroxyproline epimerase: Q1W71_03625.
(2) cis-4-Hydroxy-D-proline <=> 1-Pyrroline-4-hydroxy-2-carboxylate. Reaction R11428. No gene is listed for this step.
(3) 1-Pyrroline-4-hydroxy-2-carboxylate <=> 2,5-Dioxopentanoate. 1-Pyrroline-4-hydroxy-2-carboxylate + H2O <=> 2,5-Dioxopentanoate + Ammonia (R02280, EC 3.5.4.22). Catalysed by 1-pyrroline-4-hydroxy-2-carboxylate deaminase: Q1W71_03615.
(4) 2,5-Dioxopentanoate <=> 2-Oxoglutarate. 2,5-Dioxopentanoate + NADP+ + H2O <=> 2-Oxoglutarate + NADPH + H+ (R00264, EC 1.2.1.26, 1.2.1.3). Catalysed by aldehyde dehydrogenase (NAD+): Q1W71_09695, Q1W71_20420; 2,5-dioxopentanoate dehydrogenase: Q1W71_03620.

Reaction sequence 75 (genes listed for only part of it):
(1) 5-(2-Hydroxyethyl)-4-methylthiazole <=> 4-Methyl-5-(2-phosphooxyethyl)thiazole. Reaction R04448. No gene is listed for this step.
(2) New starting compound: 4-Amino-5-hydroxymethyl-2-methylpyrimidine <=> 4-Amino-2-methyl-5-(phosphooxymethyl)pyrimidine. ATP + 4-Amino-5-hydroxymethyl-2-methylpyrimidine <=> ADP + 4-Amino-2-methyl-5-(phosphooxymethyl)pyrimidine (R03471, EC 2.7.1.49). Catalysed by hydroxymethylpyrimidine/phosphomethylpyrimidine kinase: Q1W71_20270.
(3) 4-Amino-2-methyl-5-(phosphooxymethyl)pyrimidine <=> 4-Amino-5-hydroxymethyl-2-methylpyrimidine diphosphate. Reaction R04509 (Q1W71_20270), as in step 7 of reaction sequence 56.
(4) 4-Amino-5-hydroxymethyl-2-methylpyrimidine diphosphate + 4-Methyl-5-(2-phosphooxyethyl)thiazole <=> Thiamin monophosphate. 4-Amino-5-hydroxymethyl-2-methylpyrimidine diphosphate + 4-Methyl-5-(2-phosphooxyethyl)thiazole <=> Diphosphate + Thiamin monophosphate (R03223, EC 2.5.1.3). Catalysed by thiamine-phosphate pyrophosphorylase: Q1W71_20265, Q1W71_20275.

Reaction sequence 76 (genes listed for only part of it):
(1) Propanoyl-CoA <=> (S)-Methylmalonyl-CoA. Reaction R01859. No gene is listed for this step.
(2) (S)-Methylmalonyl-CoA <=> (R)-Methylmalonyl-CoA. (R)-Methylmalonyl-CoA <=> (S)-Methylmalonyl-CoA (R02765, EC 5.1.99.1). Catalysed by methylmalonyl-CoA/ethylmalonyl-CoA epimerase: mce (Q1W71_15605), Q1W71_19965.
(3) (R)-Methylmalonyl-CoA <=> Succinyl-CoA (R00833, EC 5.4.99.2). Catalysed by methylmalonyl-CoA mutase: Q1W71_11505, scpA (Q1W71_11510).

Reaction sequence 77 (genes listed for only part of it):
(1) Lycopene <=> delta-Carotene. Reaction R06963. No gene is listed for this step.
(2) delta-Carotene <=> alpha-Carotene (R06962, EC 5.5.1.19). Catalysed by lycopene beta-cyclase: Q1W71_16890.
(3) alpha-Carotene <=> Zeinoxanthin. alpha-Carotene + 2 Reduced ferredoxin + H+ + Oxygen <=> Zeinoxanthin + 2 Oxidized ferredoxin + H2O (R07530, EC 1.14.15.24). Catalysed by beta-carotene 3-hydroxylase: Q1W71_12250.
(4) Zeinoxanthin <=> Lutein. Reaction R07531. No gene is listed for this step.

Further reactions:
- 2-Hydroxymuconate <=> gamma-Oxalocrotonate (R03966, EC 5.3.2.6). Catalysed by 4-oxalocrotonate tautomerase: Q1W71_02795, pptA (Q1W71_05580).
- 2-Hydroxy-5-methyl-cis,cis-muconate <=> 2-Oxo-5-methyl-cis-muconate (R05389, EC 5.3.2.6). Catalysed by 4-oxalocrotonate tautomerase: Q1W71_02795, pptA.
- OPC8-CoA <=> trans-2-Enoyl-OPC8-CoA. OPC8-CoA + FAD <=> trans-2-Enoyl-OPC8-CoA + FADH2 (R07888, EC 1.3.3.6). Catalysed by acyl-CoA oxidase: Q1W71_02020.
- 3-Oxo-OPC8-CoA <=> OPC6-CoA. OPC6-CoA + Acetyl-CoA <=> CoA + 3-Oxo-OPC8-CoA (R07891, EC 2.3.1.16). Catalysed by acetyl-CoA acyltransferase: Q1W71_09875.
- OPC6-CoA <=> trans-2-Enoyl-OPC6-CoA. OPC6-CoA + FAD <=> trans-2-Enoyl-OPC6-CoA + FADH2 (R07892, EC 1.3.3.6). Catalysed by acyl-CoA oxidase: Q1W71_02020.
- 3-Oxo-OPC6-CoA <=> OPC4-CoA. OPC4-CoA + Acetyl-CoA <=> CoA + 3-Oxo-OPC6-CoA (R07895, EC 2.3.1.16). Catalysed by acetyl-CoA acyltransferase: Q1W71_09875.
- OPC4-CoA <=> trans-2-Enoyl-OPC4-CoA. OPC4-CoA + FAD <=> trans-2-Enoyl-OPC4-CoA + FADH2 (R07896, EC 1.3.3.6). Catalysed by acyl-CoA oxidase: Q1W71_02020.
- 3-Oxo-OPC4-CoA <=> (+)-7-Isojasmonic acid CoA. (+)-7-Isojasmonic acid CoA + Acetyl-CoA <=> CoA + 3-Oxo-OPC4-CoA (R07899, EC 2.3.1.16). Catalysed by acetyl-CoA acyltransferase: Q1W71_09875.
- (2S)-Ethylmalonyl-CoA <=> (2R)-Ethylmalonyl-CoA (R09979, EC 5.1.99.1). Catalysed by methylmalonyl-CoA/ethylmalonyl-CoA epimerase: mce, Q1W71_19965.
- 2-Oxoglutarate <=> L-Glutamate. L-Glutamate + NADP+ + H2O <=> 2-Oxoglutarate + Ammonia + NADPH + H+ (R00248, EC 1.4.1.13, 1.4.1.3, 1.4.1.4). Catalysed by glutamate dehydrogenase (NAD(P)+): Q1W71_07170; glutamate dehydrogenase (NADP+): gdhA (Q1W71_15885); glutamate synthase (NADPH) large chain: gltB (Q1W71_23795); glutamate synthase (NADPH) small chain: Q1W71_23790.
- D-Erythrose 4-phosphate + Glycerone phosphate <=> Sedoheptulose 1,7-bisphosphate. Sedoheptulose 1,7-bisphosphate <=> Glycerone phosphate + D-Erythrose 4-phosphate (R01829, EC 4.1.2.13). Catalysed by fructose-bisphosphate aldolase, class I: Q1W71_17015; fructose-bisphosphate aldolase, class II: fbaA.
- 5'-Methylthioadenosine <=> 5-Methylthio-D-ribose. 5'-Methylthioadenosine + H2O <=> Adenine + 5-Methylthio-D-ribose (R01401, EC 3.2.2.9). Catalysed by adenosylhomocysteine nucleosidase: Q1W71_05800.
- 15-cis-Phytoene <=> all-trans-Phytofluene. 15-cis-Phytoene + Acceptor <=> all-trans-Phytofluene + Reduced acceptor (R09692, EC 1.3.99.28, 1.3.99.29, 1.3.99.31). Catalysed by phytoene desaturase: crtI (Q1W71_12240).
- all-trans-Phytofluene <=> all-trans-zeta-Carotene. all-trans-Phytofluene + Acceptor <=> all-trans-zeta-Carotene + Reduced acceptor (R04787, EC 1.3.99.28, 1.3.99.29, 1.3.99.31). Catalysed by phytoene desaturase: crtI.
- all-trans-zeta-Carotene <=> all-trans-Neurosporene. all-trans-zeta-Carotene + Reduced acceptor + Oxygen <=> all-trans-Neurosporene + 2 H2O + Acceptor (R04798, EC 1.3.99.26, 1.3.99.28, 1.3.99.31). Catalysed by phytoene desaturase: crtI.
- all-trans-Neurosporene <=> Lycopene. all-trans-Neurosporene + Reduced acceptor + Oxygen <=> Lycopene + Acceptor + 2 H2O (R04800, EC 1.3.99.26, 1.3.99.31). Catalysed by phytoene desaturase: crtI.
- (5S,6S)-6-Amino-5-hydroxycyclohexa-1,3-diene-1-carboxylate <=> (1R,6S)-6-Amino-5-oxocyclohex-2-ene-1-carboxylate (R09707, EC 5.3.3.17). Catalysed by trans-2,3-dihydro-3-hydroxyanthranilate isomerase: Q1W71_24205.
- Glutaryl-CoA <=> Crotonoyl-CoA. Glutaryl-CoA + Electron-transferring flavoprotein <=> Crotonoyl-CoA + Reduced electron-transferring flavoprotein + CO2 (R02488, EC 1.3.8.6). Catalysed by glutaryl-CoA dehydrogenase: Q1W71_18680.
- L-Lysine <=> D-Lysine (R00460, EC 5.1.1.10). Catalysed by amino-acid racemase: Q1W71_09605.
- L-2-Aminoadipate 6-semialdehyde <=> L-2-Aminoadipate (R13037). Catalysed by L-aminoadipate-semialdehyde dehydrogenase: Q1W71_18325.
- Hydroxypyruvate <=> D-Glycerate. D-Glycerate + NAD+ <=> Hydroxypyruvate + NADH + H+ (R01388, EC 1.1.1.26). Catalysed by glyoxylate reductase: Q1W71_22245.
- 2-Phosphoglycolate <=> Glycolate. 2-Phosphoglycolate + H2O <=> Glycolate + Orthophosphate (R01334, EC 3.1.3.18). Catalysed by phosphoglycolate phosphatase: Q1W71_19230.
- Uridine <=> alpha-D-Ribose 1-phosphate. Uridine + Orthophosphate <=> Uracil + alpha-D-Ribose 1-phosphate (R01876, EC 2.4.2.3). Catalysed by uridine phosphorylase: Q1W71_04795.
- 2-Methoxy-6-all-trans-polyprenyl-1,4-benzoquinol <=> 5-Methoxy-2-methyl-3-(all-trans-polyprenyl)benzene-1,4-diol. S-Adenosyl-L-methionine + 2-Methoxy-6-all-trans-polyprenyl-1,4-benzoquinol <=> S-Adenosyl-L-homocysteine + 5-Methoxy-2-methyl-3-(all-trans-polyprenyl)benzene-1,4-diol (R09737, EC 2.1.1.201). Catalysed by demethylmenaquinone methyltransferase / 2-methoxy-6-polyprenyl-1,4-benzoquinol methylase: ubiE.
- UDP-glucose <=> UDP-glucuronate. UDP-glucose + H2O + 2 NAD+ <=> UDP-glucuronate + 2 NADH + 2 H+ (R00286, EC 1.1.1.22). Catalysed by UDPglucose 6-dehydrogenase: Q1W71_13675.
- beta-D-Glucuronoside <=> D-Glucuronate. H2O + beta-D-Glucuronoside <=> D-Glucuronate + Alcohol (R01478, EC 3.2.1.31). Catalysed by beta-glucuronidase: Q1W71_06465.
- D-Xylulose <=> D-Xylulose 5-phosphate. ATP + D-Xylulose <=> ADP + D-Xylulose 5-phosphate (R01639, EC 2.7.1.17). Catalysed by xylulokinase: Q1W71_08235, Q1W71_16265.
- (GlcA)2 (GlcNAc)1 (S)1 <=> (GlcA)1 (GlcNAc)1 (S)1. G13040 + H2O <=> G09660 + D-Glucuronate (R07818, EC 3.2.1.31). Catalysed by beta-glucuronidase: Q1W71_06465.
- Phenylacetic acid <=> Phenylacetyl-CoA. ATP + Phenylacetic acid + CoA <=> AMP + Diphosphate + Phenylacetyl-CoA (R02539, EC 6.2.1.30). Catalysed by phenylacetate-CoA ligase: Q1W71_17595.
- Phenylacetyl-CoA <=> 2-(1,2-Epoxy-1,2-dihydrophenyl)acetyl-CoA. Phenylacetyl-CoA + Oxygen + NADPH + H+ <=> 2-(1,2-Epoxy-1,2-dihydrophenyl)acetyl-CoA + H2O + NADP+ (R09838, EC 1.14.13.149). Catalysed by ring-1,2-phenylacetyl-CoA epoxidase subunit PaaE: Q1W71_17465.
- (3S)-3-Hydroxyadipyl-CoA <=> 3-Oxoadipyl-CoA. (3S)-3-Hydroxyadipyl-CoA + NAD+ <=> 3-Oxoadipyl-CoA + NADH + H+ (R06941, EC 1.1.1.157). Catalysed by 3-hydroxybutyryl-CoA dehydrogenase: Q1W71_01765.

Name of this pathway: Metabolic pathways - Flavobacterium pectinovorum
KEGG pathway fpec01100
